One subsystem of Gut microbiome atlas model msp_0215, a genome-scale metabolic model of Dialister sp. Marseille-P5638 & CAG:357 (metagenomic species pangenome msp_0215): 6 reactions.
The model file names no subsystems; reactions are grouped by the subsystem or pathway that their identifiers have in BiGG, VMH, KEGG or MetaCyc, so a group may be only a fragment of its pathway.

reaction | equation | compartment | EC | gene rule | PMID
ATP:pyridoxal 5'-phosphotransferase | ATP + Pyridoxal => ADP + Pyridoxal phosphate | cytosol | 2.7.1.35 | - | -
Pyridoxine:NADP+ 4-oxidoreductase | NADPH + H+ + Pyridoxal => NADP + Pyridoxol | cytosol | 1.1.1.65 | - | -
ATP:pyridoxal 5'-phosphotransferase | ATP + Pyridoxol => ADP + Pyridoxine phosphate | cytosol | 2.7.1.35 | - | -
ATP:pyridoxal 5'-phosphotransferase | ATP + PM => ADP + Pyridoxamine phosphate | cytosol | 2.7.1.35 | - | -
O-Phospho-4-hydroxy-L-threonine:2-oxoglutarate aminotransferase | 2-Oxoglutarate + 4-(Phosphonooxy)-threonine <=> L-Glutamate + 2-Oxo-3-hydroxy-4-phosphobutanoate | cytosol | 2.6.1.52 | - | -
O-Phospho-4-hydroxy-L-threonine phospho-lyase (adding water) | H2O + 4-(Phosphonooxy)-threonine => Phosphate + H+ + 4-Hydroxy-L-threonine | cytosol | 4.2.3.1 | - | -

Subsystem: Vitamin B6 metabolism